# Alanine, aspartate and glutamate metabolism - Enterobacter roggenkampii 35734
KEGG pathway ecls00250
Organism: Enterobacter roggenkampii 35734 (Prokaryotes > Bacteria > Enterobacteria > Enterobacter)
Projected from a reference pathway through KEGG orthologs, so not all of it need apply to this organism.
Class: Metabolism > Amino acid metabolism

## GABA (gamma-Aminobutyrate) shunt (module M00027, partly present)
1. L-Glutamate => 4-Aminobutanoate. Reaction R00261. No gene is listed for this step.
2. 4-Aminobutanoate <=> Succinate semialdehyde. 4-Aminobutanoate + 2-Oxoglutarate <=> Succinate semialdehyde + L-Glutamate (R01648, EC 2.6.1.19). Catalysed by 4-aminobutyrate aminotransferase: LI67_002310, LI67_011065.
3. Succinate semialdehyde => Succinate. Succinate semialdehyde + NAD+ + H2O <=> Succinate + NADH + H+ (R00713, EC 1.2.1.16, 1.2.1.24). Catalysed by succinate-semialdehyde dehydrogenase / glutarate-semialdehyde dehydrogenase: LI67_003895, gabD (LI67_021685); succinate-semialdehyde dehydrogenase: LI67_014710. Alternatively: Succinate semialdehyde + NADP+ + H2O <=> Succinate + NADPH + H+ (R00714, EC 1.2.1.16, 1.2.1.79). Catalysed by succinate-semialdehyde dehydrogenase / glutarate-semialdehyde dehydrogenase: LI67_003895, gabD; succinate-semialdehyde dehydrogenase: LI67_014710.

## Further reactions
L-Glutamate <=> Ammonia + 2-Oxoglutarate. L-Glutamate + NADP+ + H2O <=> 2-Oxoglutarate + Ammonia + NADPH + H+ (R00248, EC 1.4.1.13, 1.4.1.4). Catalysed by glutamate dehydrogenase (NADP+): LI67_010005; glutamate synthase (NADPH) large chain: gltB (LI67_021580); glutamate synthase (NADPH) small chain: LI67_021585.
L-Glutamine + 2-Oxoglutarate => L-Glutamate. 2 L-Glutamate + NADP+ <=> L-Glutamine + 2-Oxoglutarate + NADPH + H+ (R00114, EC 1.4.1.13). Catalysed by glutamate synthase (NADPH) large chain: gltB; glutamate synthase (NADPH) small chain: LI67_021585.
L-Glutamate => L-Glutamine. ATP + L-Glutamate + Ammonia <=> ADP + Orthophosphate + L-Glutamine (R00253, EC 6.3.1.2). Catalysed by glutamine synthetase: glnA (LI67_024305).
L-Glutamine => Ammonia + L-Glutamate. L-Glutamine + H2O <=> L-Glutamate + Ammonia (R00256, EC 3.5.1.2, 6.3.5.5). Catalysed by glutaminase: LI67_014700; carbamoyl-phosphate synthase large subunit: carB (LI67_004415); carbamoyl-phosphate synthase small subunit: LI67_004410.
L-Glutamine => Carbamoyl phosphate. 2 ATP + L-Glutamine + HCO3- + H2O <=> 2 ADP + Orthophosphate + L-Glutamate + Carbamoyl phosphate (R00575, EC 6.3.5.5). Catalysed by carbamoyl-phosphate synthase large subunit: carB; carbamoyl-phosphate synthase small subunit: LI67_004410.
2-Oxoglutaramate => 2-Oxoglutarate. 2-Oxoglutaramate + H2O <=> 2-Oxoglutarate + Ammonia (R00269, EC 3.5.1.3). Catalysed by omega-amidase: LI67_005280.
L-Glutamine => D-Glucosamine 6-phosphate. L-Glutamine + D-Fructose 6-phosphate <=> L-Glutamate + D-Glucosamine 6-phosphate (R00768, EC 2.6.1.16). Catalysed by glutamine---fructose-6-phosphate transaminase (isomerizing): LI67_024530.
L-Glutamine => 5-Phosphoribosylamine. 5-Phosphoribosylamine + Diphosphate + L-Glutamate <=> L-Glutamine + 5-Phospho-alpha-D-ribose 1-diphosphate + H2O (R01072, EC 2.4.2.14). Catalysed by amidophosphoribosyltransferase: LI67_016745.
(S)-1-Pyrroline-5-carboxylate <=> L-Glutamate. (S)-1-Pyrroline-5-carboxylate + NAD+ + 2 H2O <=> L-Glutamate + NADH + H+ (R00707, EC 1.2.1.88). Catalysed by RHH-type transcriptional regulator, proline utilization regulon repressor / proline dehydrogenase / delta 1-pyrroline-5-carboxylate dehydrogenase: putA (LI67_009270).
(S)-1-Pyrroline-5-carboxylate <=> L-Glutamate. (S)-1-Pyrroline-5-carboxylate + NADP+ + 2 H2O <=> L-Glutamate + NADPH + H+ (R00708, EC 1.2.1.88). Catalysed by RHH-type transcriptional regulator, proline utilization regulon repressor / proline dehydrogenase / delta 1-pyrroline-5-carboxylate dehydrogenase: putA.
L-Alanine <=> Pyruvate. L-Alanine + 2-Oxoglutarate <=> Pyruvate + L-Glutamate (R00258, EC 2.6.1.2). Catalysed by alanine-synthesizing transaminase: LI67_016610.
2-Oxosuccinamate => Oxaloacetate. 2-Oxosuccinamate + H2O <=> Oxaloacetate + Ammonia (R00348, EC 3.5.1.3). Catalysed by omega-amidase: LI67_005280.
L-Aspartate <=> Oxaloacetate. L-Aspartate + 2-Oxoglutarate <=> Oxaloacetate + L-Glutamate (R00355, EC 2.6.1.1). Catalysed by aspartate aminotransferase: LI67_008470.
L-Aspartate => Oxaloacetate. L-Aspartate + H2O + Oxygen <=> Oxaloacetate + Ammonia + Hydrogen peroxide (R00357, EC 1.4.3.16). Catalysed by L-aspartate oxidase: LI67_018130.
L-Aspartate => L-Asparagine. ATP + L-Aspartate + Ammonia <=> AMP + Diphosphate + L-Asparagine (R00483, EC 6.3.1.1). Catalysed by aspartate--ammonia ligase: LI67_024455.
L-Asparagine => L-Aspartate. L-Asparagine + H2O <=> L-Aspartate + Ammonia (R00485, EC 3.5.1.1). Catalysed by L-asparaginase: ansA (LI67_009980); L-asparaginase / beta-aspartyl-peptidase: LI67_007875.
L-Aspartate => Fumarate. L-Aspartate <=> Fumarate + Ammonia (R00490, EC 4.3.1.1). Catalysed by aspartate ammonia-lyase: aspA (LI67_002940).
L-Aspartate <=> L-Asparagine. ATP + L-Aspartate + L-Glutamine + H2O <=> AMP + Diphosphate + L-Asparagine + L-Glutamate (R00578, EC 6.3.5.4). Catalysed by asparagine synthase (glutamine-hydrolysing): asnB (LI67_007125).
L-Aspartate => N6-(1,2-Dicarboxyethyl)-AMP. GTP + IMP + L-Aspartate <=> GDP + Orthophosphate + N6-(1,2-Dicarboxyethyl)-AMP (R01135, EC 6.3.4.4). Catalysed by adenylosuccinate synthase: LI67_003150.
N6-(1,2-Dicarboxyethyl)-AMP => Fumarate. N6-(1,2-Dicarboxyethyl)-AMP <=> Fumarate + AMP (R01083, EC 4.3.2.2). Catalysed by adenylosuccinate lyase: LI67_009840.
L-Aspartate => N-Carbamoyl-L-aspartate. Carbamoyl phosphate + L-Aspartate <=> Orthophosphate + N-Carbamoyl-L-aspartate (R01397, EC 2.1.3.2). Catalysed by aspartate carbamoyltransferase catalytic subunit: LI67_003530; aspartate carbamoyltransferase regulatory subunit: LI67_003525.
L-Aspartate => N-(L-Arginino)succinate. ATP + L-Citrulline + L-Aspartate <=> AMP + Diphosphate + N-(L-Arginino)succinate (R01954, EC 6.3.4.5). Catalysed by argininosuccinate synthase: LI67_021335.
N-(L-Arginino)succinate => Fumarate. N-(L-Arginino)succinate <=> Fumarate + L-Arginine (R01086, EC 4.3.2.1). Catalysed by argininosuccinate lyase: LI67_023715.

## Compounds on the reference map, across all species
Ammonia; Pyruvate; L-Glutamate; 2-Oxoglutarate; Oxaloacetate; L-Alanine; Succinate; L-Aspartate; L-Glutamine; Fumarate; L-Asparagine; Citrate; Carbamoyl phosphate; Succinate semialdehyde; 4-Aminobutanoate; D-Glucosamine 6-phosphate; D-Aspartate; N-Carbamoyl-L-aspartate; 2-Oxoglutaramate; N-Acetyl-L-aspartate; 2-Oxosuccinamate; 5-Phosphoribosylamine; N-(L-Arginino)succinate; N6-(1,2-Dicarboxyethyl)-AMP; (S)-1-Pyrroline-5-carboxylate; N-Acetylaspartylglutamate; beta-Citryl-L-glutamate; N-Acetylaspartylglutamylglutamate

## Related pathways
Glycolysis / Gluconeogenesis; Citrate cycle (TCA cycle); Arginine biosynthesis; Purine metabolism; Pyrimidine metabolism; Glycine, serine and threonine metabolism; Monobactam biosynthesis; Lysine biosynthesis; Arginine and proline metabolism; Histidine metabolism; beta-Alanine metabolism; Cyanoamino acid metabolism; D-Amino acid metabolism; Glutathione metabolism; Amino sugar and nucleotide sugar metabolism; Pyruvate metabolism; Glyoxylate and dicarboxylate metabolism; Butanoate metabolism; C5-Branched dibasic acid metabolism; Nicotinate and nicotinamide metabolism; Pantothenate and CoA biosynthesis; Porphyrin metabolism; Nitrogen metabolism
